Glycine, serine and threonine metabolism in Polynucleobacter necessarius subsp. asymbioticus (strain DSM 18221 / CIP 109841 / QLW-P1DMWA-1)
Subsystem of Path2Models BMID000000140224, a genome-scale metabolic model of Polynucleobacter necessarius subsp. asymbioticus (strain DSM 18221 / CIP 109841 / QLW-P1DMWA-1). It holds 27 reactions and 20 genes.
The model assigns no subsystems; reactions are grouped by the KEGG pathway of their KEGG reaction, so a group may be only a fragment of its pathway. Arrows are two-way because the pipeline did not curate directions.

reaction | equation | compartment | EC | gene rule | PMID
MNXR4195_i: 2-Phospho-D-glycerate 2,3-phosphomutase | 3-phospho-D-glycerate ⇌ 2-phospho-D-glycerate | intracellular | 5.4.2.1, 5.4.2.4 | gpmA or PNUC_RS10555 | -
MNXR861_i: ATP:L-aspartate 4-phosphotransferase | ATP + L-aspartate(1-) ⇌ 4-phosphonato-L-aspartic acid(2-) + ADP | intracellular | 2.7.2.4 | PNUC_RS04480 | -
MNXR832_i: L-Aspartate-4-semialdehyde:NADP+ oxidoreductase (phosphorylating) | H(+) + 4-phosphonato-L-aspartic acid(2-) + NADPH ⇌ L-aspartate 4-semialdehyde + NADP(+) + phosphate | intracellular | 1.2.1.11 | asd | -
MNXR3044_i: L-Homoserine:NAD+ oxidoreductase | H(+) + NADH(2-) + L-aspartate 4-semialdehyde ⇌ L-homoserine zwitterion + NAD(+) | intracellular | 1.1.1.3 | PNUC_RS02300 | -
MNXR3047_i: ATP:L-homoserine O-phosphotransferase | H(+) + O-phosphonato-L-homoserine(2-) + ADP ⇌ ATP + L-homoserine zwitterion | intracellular | 2.7.1.39 | PNUC_RS08910 | -
MNXR3045_i: L-homoserine:NADP+ oxidoreductase | H(+) + L-aspartate 4-semialdehyde + NADPH ⇌ L-homoserine zwitterion + NADP(+) | intracellular | 1.1.1.3 | PNUC_RS02300 | -
MNXR3016_i: D-Glycerate:NADP+ 2-oxidoreductase | H(+) + 3-hydroxypyruvate + NADPH ⇌ D-glycerate + NADP(+) | intracellular | 1.1.1.79, 1.1.1.81, 1.1.1.92 | PNUC_RS09795 | -
MNXR2769_i: D-Glycerate:NAD+ 2-oxidoreductase | H(+) + NADH(2-) + 3-hydroxypyruvate ⇌ D-glycerate + NAD(+) | intracellular | 1.1.1.26, 1.1.1.29, 1.1.1.79, 1.1.1.81 | PNUC_RS09795 | -
MNXR2572_i: dihydrolipoylprotein:NAD+ oxidoreductase | H(+) + NADH(2-) + lipoylprotein ⇌ dihydrolipoylprotein + NAD(+) | intracellular | 1.8.1.4 | lpdA or lpdA | -
MNXR55550_i: S-aminomethyldihydrolipoylprotein:(6S)-tetrahydrofolate aminomethyltransferase (ammonia-forming) | NH4(+) + dihydrolipoylprotein + (6R)-5,10-methylenetetrahydrofolate ⇌ (6S)-5,6,7,8-tetrahydrofolate + S(8)-aminomethyldihydrolipoylprotein | intracellular | 2.1.2.10 | glyA | -
MNXR2619_i: 5,10-Methylenetetrahydrofolate:glycine hydroxymethyltransferase | (6R)-5,10-methylenetetrahydrofolate + H2O + glycine ⇌ L-serine + (6S)-5,6,7,8-tetrahydrofolate | intracellular | 2.1.2.1 | glyA | -
MNXR5465_i: L-Serine:glyoxylate aminotransferase | L-serine + glyoxylate ⇌ glycine + 3-hydroxypyruvate | intracellular | 2.6.1.45 | PNUC_RS03145 or glyA | -
MNXR33777_i: Glycine:2-oxoglutarate aminotransferase | 2-oxoglutarate + glycine ⇌ glyoxylate + L-glutamate | intracellular | 2.6.1.4, 2.6.1.44 | PNUC_RS03145 | -
MNXR32268_i: 3-Phosphoserine:2-oxoglutarate aminotransferase | 2-oxoglutarate + O-phospho-L-serine ⇌ 3-phospho-hydroxypyruvate + L-glutamate | intracellular | 2.6.1.52 | serC | -
MNXR14580_i: Glycine:ferricytochrome-c oxidoreductase (deaminating) | H2O + 2 ferricytochrome c + glycine ⇌ 2 H(+) + NH4(+) + 2 ferrocytochrome c + glyoxylate | intracellular | 1.4.2.1 | PNUC_RS03145 | -
MNXR2774_i: glycine:oxygen oxidoreductase (deaminating) | H2O + glycine + dioxygen ⇌ NH4(+) + hydrogen peroxide + glyoxylate | intracellular | 1.4.3.19, 1.4.3.3 | PNUC_RS03145 | -
MNXR5058_i: L-threonine ammonia-lyase (2-oxobutanoate-forming) | NH4(+) + 2-oxobutanoate ⇌ L-threonine zwitterion | intracellular | 4.3.1.19 | ilvA | -
MNXR5064_i: O-phospho-L-homoserine phosphate-lyase (adding water;L-threonine-forming) | O-phosphonato-L-homoserine(2-) + H2O ⇌ L-threonine zwitterion + phosphate | intracellular | 4.2.3.1, 4.2.99.2 | thrC | -
MNXR4812_i: L-serine ammonia-lyase | NH4(+) + pyruvate ⇌ L-serine | intracellular | 4.2.1.13, 4.3.1.15, 4.3.1.17, 4.3.1.19 | ilvA | -
MNXR4896_i: L-Serine:pyruvate aminotransferase | pyruvate + L-serine ⇌ L-alanine zwitterion + 3-hydroxypyruvate | intracellular | 2.6.1.51 | PNUC_RS03145 | -
MNXR4486_i: O-phospho-L-serine phosphohydrolase | H2O + O-phospho-L-serine ⇌ L-serine + phosphate | intracellular | 3.1.3.2, 3.1.3.26, 3.1.3.3, 3.1.3.8 | serB | -
MNXR58187_i: CDP-diacylglycerol:L-serine 3-phosphatidyltransferase | H(+) + CMP + 3-sn-phosphatidyl-L-serine ⇌ a CDP-diacylglycerol + L-serine | intracellular | 2.7.8.8 | pssA | -
MNXR5139_i: L-serine hydro-lyase [adding 1-C-(indol-3-yl)glycerol 3-phosphate; L-tryptophan and glyceraldehyde-3-phosphate-forming] | H2O + D-glyceraldehyde 3-phosphate + L-tryptophan zwitterion ⇌ L-serine + (1S,2R)-1-C-(indol-3-yl)glycerol 3-phosphate(2-) | intracellular | 4.2.1.20 | trpB or trpA | -
MNXR1151_i: R08557 | H(+) + NADH(2-) + betaine aldehyde ⇌ NAD(+) + choline | intracellular | 1.1.1.-, 1.1.1.1, 1.1.99.1 | PNUC_RS01855 | -
MNXR56289_i: choline:acceptor 1-oxidoreductase | choline + an oxidized electron acceptor ⇌ AH2 + betaine aldehyde | intracellular | 1.1.99.1 | PNUC_RS01855 | -
MNXR18214_i: R08558 | H(+) + betaine aldehyde + NADPH ⇌ NADP(+) + choline | intracellular | 1.1.1.-, 1.1.1.1 | PNUC_RS01855 | -
MNXR949_i: Trimethylaminoacetate:L-homosysteine S-methyltransferase | homocysteine zwitterion + betaine ⇌ N,N-dimethylglycine zwitterion + L-methionine zwitterion | intracellular | 2.1.1.5 | metH or PNUC_RS10255 | -